AGORA2 Streptococcus agalactiae GB00663: Vitamin B2 metabolism
Organism: Streptococcus agalactiae GB00663
13 reactions and 16 genes.

reaction | equation | compartment | EC | gene rule | PMID
DB4PS: 3,4-Dihydroxy-2-butanone-4-phosphate synthase | D-ribulose 5-phosphate(2-) → 3,4-dihydroxy-2-butanone 4-phosphate + Formate + proton | cytosol | 4.1.99.12 | 1154929.3.1553_6.peg | -
RBFSa: riboflavin synthase | 4-(1-D-Ribitylamino)-5-aminouracil + 3,4-dihydroxy-2-butanone 4-phosphate → 6,7-Dimethyl-8-(1-D-ribityl)lumazine + 2 Water + hydrogenphosphate | cytosol | 2.5.1.9 | 1154929.3.1554_8.peg | -
RBFSb: riboflavin synthase | 2 6,7-Dimethyl-8-(1-D-ribityl)lumazine → 4-(1-D-Ribitylamino)-5-aminouracil + Riboflavin | cytosol | 2.5.1.9 | 1154929.3.1552_10.peg | -
RBFK: Riboflavin Kinase | ATP + Riboflavin → ADP + FMN + proton | cytosol | 2.7.1.26 | 1154929.3.234_19_17.peg | -
FMNAT: FMN Adenylyltransferase | ATP + FMN + proton → Flavin adenine dinucleotide oxidized + Diphosphate | cytosol | 2.7.7.2 | 1154929.3.234_19_17.peg | -
FMNRx: FMN reductase | FMN + proton + Nicotinamide adenine dinucleotide - reduced → Reduced FMN + Nicotinamide adenine dinucleotide | cytosol | 1.5.1.29 | WP_000766630.1 or QOR44_RS05410 | -
DHPPDA2: diaminohydroxyphosphoribosylaminopryrimidine deaminase (25drapp) | 2,5-Diamino-6-(ribosylamino)-4-(3H)-pyrimidinone 5-phosphate + Water + proton → 5-Amino-6-(5-phosphoribosylamino)uracil + Ammonium | cytosol | 3.5.4.26 | 1154929.3.1551_2_5.peg | -
APRAUR: 5-amino-6-(5-phosphoribosylamino)uracil reductase | 5-Amino-6-(5-phosphoribosylamino)uracil + proton + Nicotinamide adenine dinucleotide phosphate - reduced → 5-Amino-6-(5-phosphoribitylamino)uracil + Nicotinamide adenine dinucleotide phosphate | cytosol | 1.1.1.193 | 1154929.3.1551_2_5.peg | -
PMDPHT: pyrimidine phosphatase | 5-Amino-6-(5-phosphoribitylamino)uracil + Water → 4-(1-D-Ribitylamino)-5-aminouracil + hydrogenphosphate | cytosol | 3.1.3.- | - | -
GTPCII: GTP cyclohydrolase II | GTP + 3 Water → 2,5-Diamino-6-hydroxy-4-(5-phosphoribosylamino)-pyrimidine + Formate + 2 proton + Diphosphate | cytosol | 3.5.4.25 | 1154929.3.1553_6.peg | -
DHPPDA: diaminohydroxyphosphoribosylaminopyrimidine deaminase | 2,5-Diamino-6-hydroxy-4-(5-phosphoribosylamino)-pyrimidine + Water + proton → 5-Amino-6-(5-phosphoribosylamino)uracil + Ammonium | cytosol | 3.5.4.26 | SAG0338_RS114080 and SAG0338_RS114080 | -
GTPDPK: GTP diphosphokinase | ATP + GTP → AMP + Guanosine 3-diphosphate 5-triphosphate + proton | cytosol | 2.7.6.5 | SAG0338_RS117595 or (SAG0338_RS115560 or WP_000061344.1 or QOR44_RS09180 or WP_000449644.1 or WP_000891067.1 or SAG0338_RS111350) | -
NTD5_a: 5-Nucleotidase (dTMP) | Water + NMN → hydrogenphosphate + N-Ribosylnicotinamide | cytosol | 3.1.3.35, 3.1.3.5, 3.1.3.89 | SAG0338_RS111370 | -

Genes: 1154929.3.1551_2_5.peg, 1154929.3.1553_6.peg, SAG0338_RS114080, 1154929.3.234_19_17.peg, WP_000766630.1, QOR44_RS05410, SAG0338_RS117595, SAG0338_RS115560, WP_000061344.1, QOR44_RS09180, WP_000449644.1, WP_000891067.1, SAG0338_RS111350, SAG0338_RS111370, 1154929.3.1554_8.peg, 1154929.3.1552_10.peg